29391.22 (emmamglass/Bacterial_Pathogens_GENRE_Database): D-Alanine metabolism
Organism: Gemella morbillorum
3 reactions and 4 genes.
The model file names no subsystems; reactions are grouped by the subsystem or pathway that their identifiers have in BiGG, VMH, KEGG or MetaCyc, so a group may be only a fragment of its pathway.
Gene identifiers with a prefix, such as gmo:NCTC11323_00745, appear to be sequence matches in KEGG and can belong to other species.

reaction | equation | compartment | EC | gene rule | PMID
rxn38030_c: ALAR | L-Alanine ⇌ D-Alanine | cytosol | 5.1.1.1 | gmo:NCTC11323_00745 | -
rxn06227_c: D-Alanine:poly(ribitol phosphate) ligase (AMP-forming) | D-Alanine + (Ribitol phosphate)n + ATP ⇌ O-D-Alanyl-poly(ribitol phosphate) + PPi + AMP + H+ | cytosol | 6.1.1.13 | gmo:NCTC11323_00557 or gmo:NCTC11323_00555 | -
rxn38070_c: ALAALAr | ATP + 2 D-Alanine → Ala-Ala + ADP + Phosphate + H+ | cytosol | 6.3.2.4 | gmo:NCTC11323_00758 | -

Genes: gmo:NCTC11323_00557, gmo:NCTC11323_00555, gmo:NCTC11323_00758, gmo:NCTC11323_00745